Citric acid cycle in Streptococcus mutans TCI 177
Subsystem of AGORA2 Streptococcus mutans TCI 177, a genome-scale metabolic model of Streptococcus mutans TCI 177, version 2.01. It holds 11 reactions and 13 genes.

1. aconitase (half-reaction A, Citrate hydro-lyase), EC 4.2.1.3
   Citrate ⇌ cis-Aconitate + Water  (cytosol)
   Genes: (WP_002276543.1 or K9C_RS0103005) and unknown gene

2. aconitase (half-reaction B, Isocitrate hydro-lyase), EC 4.2.1.3
   cis-Aconitate + Water ⇌ Isocitrate  (cytosol)
   Genes: unknown gene and (K9C_RS0103005 or WP_002276543.1)

3. isocitrate dehydrogenase NAD, EC 1.1.1.41
   Isocitrate + Nicotinamide adenine dinucleotide ⇌ 2-Oxoglutarate + Carbon dioxide + Nicotinamide adenine dinucleotide - reduced  (cytosol)

4. isocitrate dehydrogenase (NADP), EC 1.1.1.42
   Isocitrate + Nicotinamide adenine dinucleotide phosphate ⇌ 2-Oxoglutarate + Carbon dioxide + Nicotinamide adenine dinucleotide phosphate - reduced  (cytosol)

5. Citrate Lyase, EC 4.1.3.6
   Citrate → Acetate + Oxaloacetate  (cytosol)
   Genes: K9C_RS0104570 or K9C_RS0104575 or K9C_RS0104565

6. ITP oxaloacetate carboxy lyase adding ITP phosphoenolpyruvate forming, irreversible
   ITP(3-) + Oxaloacetate → Carbon dioxide + IDP(3-) + Phosphoenolpyruvate  (cytosol)
   Genes: K9C_RS0104830 or WP_002264265.1

7. Oxaloacetate synthase, reversible, EC 2.3.3.1, 2.3.3.3, 4.1.3.7
   Citrate + Coenzyme A + proton ⇌ Acetyl-CoA + Water + Oxaloacetate  (cytosol)
   Genes: K9C_RS0103010 or (I6L88_RS02730 or K9C_RS0106175)

8. phosphoenolpyruvate carboxykinase, EC 4.1.1.49
   ATP + Oxaloacetate → ADP + Carbon dioxide + Phosphoenolpyruvate  (cytosol)
   Genes: K9C_RS0106195

9. fumarate reductase, EC 1.3.99.1
   2-Demethylmenaquinol 8 + Fumarate → 2-Demethylmenaquinone 8 + Succinate  (cytosol)

10. fumarate reductase, EC 1.3.99.1
   Fumarate + Ubiquinol-8 → Ubiquinone-8 + Succinate  (cytosol)

11. malic enzyme (NAD), EC 1.1.1.38
   L-malate + Nicotinamide adenine dinucleotide → Carbon dioxide + Nicotinamide adenine dinucleotide - reduced + Pyruvate  (cytosol)
   Genes: K9C_RS0100550 or WP_019319571.1

Genes: WP_002276543.1, K9C_RS0103005, K9C_RS0104570, K9C_RS0104575, K9C_RS0104565, K9C_RS0100550, WP_019319571.1, K9C_RS0104830, WP_002264265.1, K9C_RS0103010, I6L88_RS02730, K9C_RS0106175, K9C_RS0106195